One subsystem of 1720294.6 (emmamglass/ProbioticsAndWomensHealth), a genome-scale metabolic model of Eisenbergiella massiliensis: 57 reactions and 73 genes.
The model file names no subsystems; reactions are grouped by the subsystem or pathway that their identifiers have in BiGG, VMH, KEGG or MetaCyc, so a group may be only a fragment of its pathway.
Identifiers like coo:CCU_26590 are KEGG genes, often of other species, which seem to stand in for this genome's matching genes.

1. Cytidylate Kinase, EC 2.7.4.14, 2.7.4.25
   ATP + CMP + H+ <-> ADP + CDP  (cytosol)
   Genes: coo:CCU_26590 or cle:Clole_1142 or cbol:CGC65_08495 or bpb:bpr_I1473 or awo:Awo_c05220 or lua:D4A81_05400 or eel:EUBELI_01147 or rim:ROI_21940

2. 2'-Deoxycytidine diphosphate:oxidized-thioredoxin 2'-oxidoreductase, EC 1.17.4.1
   CDP + trdrd <-> H2O + dCDP + trdox  (cytosol)
   Genes: nfn:NFRAN_1857 or tbe:Trebr_0370 or rgn:RGna_08025 or mkr:MKOR_38700 or fpla:A4U99_14175

3. Cytidylate Kinase, EC 2.7.4.14, 2.7.4.25
   dCMP + ATP + H+ <-> dCDP + ADP  (cytosol)
   Genes: coo:CCU_26590 or cle:Clole_1142 or cbol:CGC65_08495 or bpb:bpr_I1473 or awo:Awo_c05220 or lua:D4A81_05400 or eel:EUBELI_01147 or rim:ROI_21940

4. dCTP:cytidine 5'-phosphotransferase, EC 2.7.1.48
   dCTP + Cytidine <-> CMP + H+ + dCDP  (cytosol)
   Genes: synd:KR52_08840 or bpb:bpr_I0923

5. dCTP:uridine 5'-phosphotransferase, EC 2.7.1.48
   Uridine + dCTP <-> H+ + UMP + dCDP  (cytosol)
   Genes: synd:KR52_08840 or bpb:bpr_I0923

6. Ump Kinase, EC 2.7.4.14, 2.7.4.22, 2.7.4.4
   UMP + ATP + H+ <-> UDP + ADP  (cytosol)
   Genes: coo:CCU_26590 or cle:Clole_1142 or bpb:bpr_I0953 or cbol:CGC65_08495 or bpb:bpr_I1473 or awo:Awo_c05220 or lua:D4A81_05400 or eel:EUBELI_01147 or rim:ROI_21940

7. Rxnqt-4150, EC 3.1.3.5
   H2O + UMP -> Uridine + Phosphate  (cytosol)
   Genes: bana:BARAN1_0251 or css:Cst_c08990 or hsd:SD1D_0142 or pib:BBD41_29180 or emt:CPZ25_014430 or elm:ELI_2095

8. Uridine:Phosphate Alpha-D-Ribosyltransferase, EC 2.4.2.2, 2.4.2.3
   Phosphate + Uridine <-> Uracil + Ribose 1-phosphate  (cytosol)
   Genes: bpro:PMF13cell1_05101 or psyt:DSAG12_03462 or spoa:EQM13_03920

9. deoxyuridine:orthophosphate 2-deoxy-D-ribosyltransferase, EC 2.4.2.1, 2.4.2.23, 2.4.2.3
   Deoxyuridine + Phosphate <-> Uracil + deoxyribose-1-phosphate  (cytosol)
   Genes: ols:Olsu_1422 or bpro:PMF13cell1_05101 or psyt:DSAG12_03462 or bhu:bhn_I1293 or apv:Apar_0977 or spoa:EQM13_03920

10. 5,6-Dihydrouracil:NAD+ oxidoreductase, EC 1.3.1.1
   Hydrouracil + NAD <-> NADH + H+ + Uracil  (cytosol)
   Genes: cpor:BED41_04860

11. UMP diphosphorylase, EC 2.4.2.9
   Uracil + PRPP -> PPi + H+ + UMP  (cytosol)
   Genes: bhu:bhn_I2523

12. ITP:uridine 5'-phosphotransferase, EC 2.7.1.48
   ITP + Uridine <-> IDP + H+ + UMP  (cytosol)
   Genes: synd:KR52_08840 or bpb:bpr_I0923

13. ITP:cytidine 5'-phosphotransferase, EC 2.7.1.48
   ITP + Cytidine <-> CMP + H+ + IDP  (cytosol)
   Genes: synd:KR52_08840 or bpb:bpr_I0923

14. dUTP:uridine 5'-phosphotransferase, EC 2.7.1.48
   Uridine + dUTP <-> H+ + UMP + dUDP  (cytosol)
   Genes: synd:KR52_08840 or bpb:bpr_I0923

15. dGTP:uridine 5'-phosphotransferase, EC 2.7.1.48
   dGTP + Uridine <-> H+ + UMP + dGDP  (cytosol)
   Genes: synd:KR52_08840 or bpb:bpr_I0923

16. GTP:uridine 5'-phosphotransferase, EC 2.7.1.48
   GTP + Uridine <-> GDP + H+ + UMP  (cytosol)
   Genes: synd:KR52_08840 or bpb:bpr_I0923

17. UTP:uridine 5'-phosphotransferase, EC 2.7.1.48
   UTP + Uridine <-> UDP + H+ + UMP  (cytosol)
   Genes: synd:KR52_08840 or bpb:bpr_I0923

18. dTTP:uridine 5'-phosphotransferase, EC 2.7.1.48
   Uridine + TTP <-> H+ + UMP + dTDP  (cytosol)
   Genes: synd:KR52_08840 or bpb:bpr_I0923

19. ATP:uridine 5'-phosphotransferase, EC 2.7.1.48
   ATP + Uridine <-> ADP + H+ + UMP  (cytosol)
   Genes: synd:KR52_08840 or bpb:bpr_I0923

20. dATP:uridine 5'-phosphotransferase, EC 2.7.1.48
   dATP + Uridine <-> H+ + UMP + dADP  (cytosol)
   Genes: synd:KR52_08840 or bpb:bpr_I0923

21. dATP:cytidine 5'-phosphotransferase, EC 2.7.1.48
   dATP + Cytidine <-> CMP + H+ + dADP  (cytosol)
   Genes: synd:KR52_08840 or bpb:bpr_I0923

22. dTTP:cytidine 5'-phosphotransferase, EC 2.7.1.48
   TTP + Cytidine <-> dTDP + CMP + H+  (cytosol)
   Genes: synd:KR52_08840 or bpb:bpr_I0923

23. ATP:dTMP phosphotransferase, EC 2.7.4.12, 2.7.4.13, 2.7.4.9
   ATP + H+ + dTMP <-> ADP + dTDP  (cytosol)

24. dGTP:cytidine 5'-phosphotransferase, EC 2.7.1.48
   dGTP + Cytidine <-> CMP + H+ + dGDP  (cytosol)
   Genes: synd:KR52_08840 or bpb:bpr_I0923

25. 2'-Deoxyuridine 5'-diphosphate:oxidized-thioredoxin, EC 1.17.4.1
   UDP + trdrd <-> dUDP + H2O + trdox  (cytosol)
   Genes: nfn:NFRAN_1857 or tbe:Trebr_0370 or rgn:RGna_08025 or mkr:MKOR_38700 or fpla:A4U99_14175

26. dUTP:cytidine 5'-phosphotransferase, EC 2.7.1.48
   dUTP + Cytidine <-> CMP + H+ + dUDP  (cytosol)
   Genes: synd:KR52_08840 or bpb:bpr_I0923

27. Thioredoxin Reductase (Nadph), EC 1.6.4.5, 1.8.1.9
   trdox + NADPH + H+ <-> trdrd + NADP  (cytosol)
   Genes: lacy:A4V08_22290 or caba:SBC2_49240 or bph:Bphy_4265 or grw:FTO74_09710 or bprs:CK3_07190 or plp:Ple7327_1903 or git:C6V83_10585 or bpro:PMF13cell1_00333 or byl:A4V09_10330 or chy:CHY_0560

28. Cytidine Deaminase, EC 3.5.4.5
   H2O + H+ + Cytidine <-> NH3 + Uridine  (cytosol)
   Genes: cct:CC1_26930

29. CARBPSYN-RXN, EC 6.3.5.5
   L-Glutamine + H2CO3 + H2O + 2 ATP -> L-Glutamate + Carbamoylphosphate + 2 ADP + Phosphate + 2 H+  (cytosol)
   Genes: csci:HDCHBGLK_01948 or haxi:HAALTHF_04080n or bhu:bhn_I1935 or ctc:CTC_01706 or bpb:bpr_I2540 or bhu:bhn_I1936

30. ASPCARBTRANS-RXN, EC 2.1.3.2
   L-Aspartate + Carbamoylphosphate -> N-Carbamoyl-L-aspartate + Phosphate + H+  (cytosol)
   Genes: rto:RTO_27440 or cls:CXIVA_25990

31. Dihydroorotase, EC 3.5.2.3
   H+ + N-Carbamoyl-L-aspartate <-> H2O + S-Dihydroorotate  (cytosol)
   Genes: bpb:bpr_I2790

32. (S)-Dihydroorotate:Nad+ Oxidoreductase, EC 1.3.1.14, 1.3.3.2
   S-Dihydroorotate + NAD <-> NADH + H+ + Orotate  (cytosol)
   Genes: rum:CK1_20020 or tsu:Tresu_2513

33. OPRT, EC 2.4.2.10
   PPi + H+ + Orotidylic acid <-> Orotate + PRPP  (cytosol)
   Genes: cso:CLS_19400 or ere:EUBREC_2283

34. ODCase, EC 4.1.1.23
   Orotidylic acid + H+ -> CO2 + UMP  (cytosol)
   Genes: rum:CK1_20000

35. Beta-ureidopropionase, EC 3.5.1.6
   3-Ureidopropanoate + H2O + 2 H+ -> CO2 + NH3 + beta-Alanine  (cytosol)
   Genes: eha:Ethha_2331

36. 3-Ureidoisobutyrate amidohydrolase, EC 3.5.1.6
   3-Ureidoisobutyrate + H2O + 2 H+ -> L-3-Amino-isobutyrate + CO2 + NH3  (cytosol)
   Genes: eha:Ethha_2331

37. 5'-Nucleotidase (Dcmp), EC 3.1.3.-, 3.1.3.5
   H2O + dCMP -> Deoxycytidine + Phosphate  (cytosol)
   Genes: bana:BARAN1_0251 or css:Cst_c08990 or mbs:MRBBS_0180 or hsd:SD1D_0142 or pib:BBD41_29180 or emt:CPZ25_014430 or elm:ELI_2095

38. Deoxycytidine aminohydrolase, EC 3.5.4.14, 3.5.4.5
   H2O + H+ + Deoxycytidine <-> NH3 + Deoxyuridine  (cytosol)
   Genes: cct:CC1_26930

39. Cytidine-5'-Monophosphate Phosphohydrolase, EC 3.1.3.5, 3.1.3.91
   H2O + CMP -> Cytidine + Phosphate  (cytosol)
   Genes: bana:BARAN1_0251 or css:Cst_c08990 or hsd:SD1D_0142 or pib:BBD41_29180 or emt:CPZ25_014430 or elm:ELI_2095

40. UTP:cytidine 5'-phosphotransferase, EC 2.7.1.48
   UTP + Cytidine <-> UDP + CMP + H+  (cytosol)
   Genes: synd:KR52_08840 or bpb:bpr_I0923

41. ATP:cytidine 5'-phosphotransferase, EC 2.7.1.-, 2.7.1.213, 2.7.1.48
   ATP + Cytidine <-> ADP + CMP + H+  (cytosol)
   Genes: synd:KR52_08840 or bpb:bpr_I0923

42. GTP:cytidine 5'-phosphotransferase, EC 2.7.1.-, 2.7.1.48
   GTP + Cytidine <-> GDP + CMP + H+  (cytosol)
   Genes: synd:KR52_08840 or bpb:bpr_I0923

43. Dutp Pyrophosphatase, EC 3.6.1.19, 3.6.1.23
   dUTP + H2O -> PPi + 2 H+ + dUMP  (cytosol)
   Genes: blau:DQQ01_13805 or rob:CK5_29760 or pbq:C3V37_07720 or hadh:FRZ61_49710 or carg:RSJ17_20490 or ntr:B0W44_04475

44. 5'-Nucleotidase (Dump), EC 3.1.3.5
   dUMP + H2O -> Phosphate + Deoxyuridine  (cytosol)
   Genes: bana:BARAN1_0251 or css:Cst_c08990 or mbs:MRBBS_0180 or hsd:SD1D_0142 or pib:BBD41_29180 or emt:CPZ25_014430 or elm:ELI_2095

45. Dcmp Aminohydrolase, EC 3.5.4.12
   H2O + H+ + dCMP <-> NH3 + dUMP  (cytosol)
   Genes: ruk:A4V00_10420 or blau:DQQ01_02175

46. 5,10-Methylenetetrahydrofolate:dUMP C-methyltransferase, EC 2.1.1.45
   5-10-Methylenetetrahydrofolate + dUMP -> dTMP + Dihydrofolate  (cytosol)
   Genes: ere:EUBREC_1248

47. 5'-nucleotidase (dTMP), EC 3.1.3.35, 3.1.3.5
   dTMP + H2O -> Thymidine + Phosphate  (cytosol)
   Genes: bana:BARAN1_0251 or css:Cst_c08990 or mbs:MRBBS_0180 or hsd:SD1D_0142 or pib:BBD41_29180 or emt:CPZ25_014430 or elm:ELI_2095

48. P1,P4-Bis(5'-Uridyl)-Tetraphosphate Uridylohydrolase, EC 3.6.1.17
   UppppU + H2O -> UTP + H+ + UMP  (cytosol)
   Genes: puv:PUV_13500 or hhw:NCTC503_00145

49. CTP synthase, EC 6.3.4.2
   H2O + ATP + L-Glutamine + UTP -> ADP + Phosphate + L-Glutamate + CTP + 2 H+  (cytosol)
   Genes: bpro:PMF13cell1_01490 or rgn:RGna_05780

50. Ctp Diphosphohydrolase (Diphosphate-Forming), EC 3.6.1.-, 3.6.1.65, 3.6.1.8
   CTP + H2O -> PPi + CMP + 2 H+  (cytosol)
   Genes: nah:F5544_28270

51. Utp:Ammonia Ligase (Adp-Forming), EC 6.3.4.2
   ATP + NH3 + UTP -> ADP + Phosphate + CTP + 2 H+  (cytosol)
   Genes: bpro:PMF13cell1_01490 or rgn:RGna_05780

52. Uridine triphosphate pyrophosphohydrolase, EC 3.6.1.19, 3.6.1.8
   H2O + UTP -> PPi + 2 H+ + UMP  (cytosol)
   Genes: nah:F5544_28270

53. 3-Hydroxypropionate:Nadp+ Oxidoreductase, EC 1.1.1.-, 1.1.1.298
   Hydracrylic acid + NADP <-> NADPH + H+ + 3-Oxopropanoate  (cytosol)
   Genes: cfus:CYFUS_000213

54. 5,6-Dihydrothymine:NAD+ oxidoreductase, EC 1.3.1.1
   Dihydrothymine + NAD <-> Thymine + NADH + H+  (cytosol)
   Genes: cpor:BED41_04860

55. 5-Methylcytosine aminohydrolase, EC 3.5.4.1
   5-Methylcytosine + H2O + H+ <-> Thymine + NH3  (cytosol)
   Genes: ful:C4N20_14410

56. Cytosine aminohydrolase, EC 3.5.4.1
   Cytosine + H2O + H+ -> NH3 + Uracil  (cytosol)
   Genes: ful:C4N20_14410

57. Udpglucose Pyrophosphohydrolase, EC 3.6.1.45, 3.6.1.8, 3.6.1.9
   H2O + UDP-glucose -> 2 H+ + Glucose-1-phosphate + UMP  (cytosol)
   Genes: nah:F5544_28270

Genes: coo:CCU_26590, cle:Clole_1142, cbol:CGC65_08495, bpb:bpr_I1473, awo:Awo_c05220, lua:D4A81_05400, eel:EUBELI_01147, rim:ROI_21940, bpb:bpr_I0953, csci:HDCHBGLK_01948, haxi:HAALTHF_04080n, bhu:bhn_I1935, ctc:CTC_01706, bpb:bpr_I2540, bhu:bhn_I1936, rum:CK1_20000, ols:Olsu_1422, bpro:PMF13cell1_05101, psyt:DSAG12_03462, bhu:bhn_I1293, apv:Apar_0977, spoa:EQM13_03920, eha:Ethha_2331, bana:BARAN1_0251, css:Cst_c08990, mbs:MRBBS_0180, hsd:SD1D_0142, pib:BBD41_29180, emt:CPZ25_014430, elm:ELI_2095, cct:CC1_26930, cso:CLS_19400, ere:EUBREC_2283, rum:CK1_20020, tsu:Tresu_2513, blau:DQQ01_13805, rob:CK5_29760, pbq:C3V37_07720, hadh:FRZ61_49710, carg:RSJ17_20490, ntr:B0W44_04475, bpro:PMF13cell1_01490, rgn:RGna_05780, lacy:A4V08_22290, caba:SBC2_49240, bph:Bphy_4265, grw:FTO74_09710, bprs:CK3_07190, plp:Ple7327_1903, git:C6V83_10585, bpro:PMF13cell1_00333, byl:A4V09_10330, chy:CHY_0560, ruk:A4V00_10420, blau:DQQ01_02175, puv:PUV_13500, hhw:NCTC503_00145, cfus:CYFUS_000213, nfn:NFRAN_1857, tbe:Trebr_0370, rgn:RGna_08025, mkr:MKOR_38700, fpla:A4U99_14175, ere:EUBREC_1248, synd:KR52_08840, bpb:bpr_I0923, rto:RTO_27440, cls:CXIVA_25990, cpor:BED41_04860, bhu:bhn_I2523, bpb:bpr_I2790, ful:C4N20_14410, nah:F5544_28270

Subsystem: Pyrimidine metabolism